One subsystem of Path2Models BMID000000140330, a genome-scale metabolic model of Nostoc sp. (strain PCC 7120 / UTEX 2576): 1 reaction and 1 gene.
The model assigns no subsystems; reactions are grouped by the KEGG pathway of their KEGG reaction, so a group may be only a fragment of its pathway. Arrows are two-way because the pipeline did not curate directions.

1. 2-Hydroxy-5-methyl-cis,cis-muconate 2-Oxo-5-methyl-cis-muconate isomerase, EC 5.3.2.-
   2-Hydroxy-5-methyl-cis,cis-muconate ⇌ 5-methyl-2-oxo-3-hexene-1,6-dioate  (intracellular)
   Genes: asr0697

Subsystem: Xylene degradation